One subsystem of Roseibacterium-elongatum (paromita98/RECONSTRUCTION-OF-GENOME-SCALE-METABOLIC-MODEL), a genome-scale metabolic model of Roseicyclus elongatus: 3 reactions and 2 genes.

1. L-glutamine:D-fructose-6-phosphate isomerase (deaminating), EC 2.6.1.16, 5.3.1.19
   L-Glutamine + D-fructose-6-phosphate <-> L-Glutamate + D-Glucosamine phosphate  (cytosol)
   Genes: NZ_CP004372_1_95107_96798

2. L-glutamine:D-fructose-6-phosphate isomerase (deaminating), EC 2.6.1.16, 5.3.1.19
   L-Glutamine + 6-O-phosphonato-beta-D-fructofuranose <-> L-Glutamate + D-Glucosamine phosphate  (cytosol)
   Genes: NZ_CP004372_1_95107_96798

3. D-Glucosamine 1-phosphate 1,6-phosphomutase, EC 5.4.2.10
   D-Glucosamine1-phosphate <-> D-Glucosamine phosphate  (cytosol)
   Genes: NZ_CP004372_1_3260344_3259013

Genes: NZ_CP004372_1_95107_96798, NZ_CP004372_1_3260344_3259013

Subsystem: CMP-legionaminate biosynthesis I